Organism: Bos taurus
Category: Metabolic
Propagated by homology from PW036728

Description:
A triglyceride (TG, triacylglycerol, TAG, or triacylglyceride) is an ester derived from glycerol and three fatty acids. Triglycerides are the main constituents of body fat in humans and other animals, as well as vegetable fat. They are also present in the blood to enable the bidirectional transference of adipose fat and blood glucose from the liver, and are a major component of human skin oils. (Wikipedia) De novo biosynthesis of triglycerides is also known as the phosphatidic acid pathway, and it is mainly associated with the liver and adipose tissue. All membrane-localized enzymes are coloured dark green in the image. First, dihydroxyacetone phosphate (or glycerone phosphate) from glycolysis is used by the cytosolic enzyme glycerol-3-phosphate dehydrogenase [NAD(+)] to synthesize sn-glycerol 3-phosphate. Second, the mitochondrial outer membrane enzyme glycerol-3-phosphate acyltransferase esterifies an acyl-group to the sn-1 position of sn-glycerol 3-phosphate to form 1-acyl-sn-glycerol 3-phosphate (lysophosphatidic acid or LPA). The next three steps are localized to the endoplasmic reticulum membrane. The enzyme 1-acyl-sn-glycerol-3-phosphate acyltransferase converts LPA into phosphatidic acid (1,2-diacyl-sn-glycerol 3-phosphate) by esterifying an acyl-group to the sn-2 position of the glycerol backbone. Next, magnesium-dependent phosphatidate phosphatase catalyzes the conversion of phosphatidic acid into diacylglycerol. Last, the enzyme diacylglycerol O-acyltransferase synthesizes triacylglycerol from diacylglycerol and a fatty acyl-CoA.

Proteins:
Glycerol-3-phosphate dehydrogenase [NAD(+)], cytoplasmic (GPD1, Q5EA88)

Metabolites:
Coenzyme A; DG(21:0/i-17:0/0:0); Dihydroxyacetone phosphate; Glycerol 3-phosphate; Heneicosanoyl-CoA; Hydrogen Ion; Isoheptadecanoyl-CoA; Isotridecanoyl-CoA; LysoPA(21:0/0:0); NAD; NADH; PA(21:0/i-17:0); Phosphate; TG(21:0/i-17:0/i-13:0); Water

Reactions among these elements:
1. Dihydroxyacetone phosphate + NADH => Glycerol 3-phosphate + NAD; enzyme: Glycerol-3-phosphate dehydrogenase [NAD(+)], cytoplasmic (GPD1)
2. Heneicosanoyl-CoA + Glycerol 3-phosphate => Coenzyme A + LysoPA(21:0/0:0); enzyme: Glycerol-3-phosphate acyltransferase (GNPAT)
3. LysoPA(21:0/0:0) + Isoheptadecanoyl-CoA => Coenzyme A + PA(21:0/i-17:0); enzyme: 1-Acyl-sn-glycerol-3-phosphate acyltransferase (AGPAT1)
4. PA(21:0/i-17:0) + Water => DG(21:0/i-17:0/0:0) + Phosphate; enzyme: Phosphatidate phosphatase
5. DG(21:0/i-17:0/0:0) + Isotridecanoyl-CoA => TG(21:0/i-17:0/i-13:0) + Coenzyme A; enzyme: Diacylglycerol O-acyltransferase

Pathway: De Novo Triacylglycerol Biosynthesis TG(21:0/i-17:0/i-13:0) (PW162709)